Bacteroides_massiliensis_B846dnLKV334 (opencobra/cobratoolbox): Valine, leucine, and isoleucine metabolism
Organism: Phocaeicola massiliensis
24 reactions and 17 genes.

- (R)-2,3-Dihydroxy-3-methylbutanoate -> 3-methyl-2-oxobutanoate + H2O in the cytosol. dihydroxy-acid dehydratase (2,3-dihydroxy-3-methylbutanoate) (EC 4.2.1.9), encoded by 1121098.3.peg.547.
- 3-Carboxy-3-hydroxy-4-methylpentanoate + CoA + H+ <-> 3-methyl-2-oxobutanoate + Acetyl-CoA + H2O in the cytosol. 3-methyl-2-oxobutanoate synthase, encoded by 1121098.3.peg.2257.
- 3-methyl-2-oxobutanoate + CoA + NAD+ -> CO2 + isobutyryl-CoA(4-) + NADH in the cytosol. 2-oxoisovalerate dehydrogenase (acylating; 3-methyl-2-oxobutanoate) (EC 1.2.1.25), no gene assigned.
- 2-Oxoglutarate + L-valine <-> 3-methyl-2-oxobutanoate + L-glutamate(1-) in the cytosol. Valine Transaminase (EC 2.6.1.42, 2.6.1.6), encoded by 1121098.3.peg.127.
- 2-Oxoglutarate + L-isoleucine <-> 3-methyl-2-oxopentanoate + L-glutamate(1-) in the cytosol. Isoleucine Transaminase (EC 2.6.1.42), encoded by 1121098.3.peg.127.
- 3-methyl-2-oxopentanoate + CoA + NAD+ -> 2-methylbutanoyl-CoA(4-) + CO2 + NADH in the cytosol. 2-oxoisovalerate dehydrogenase (acylating; 3-methyl-2-oxopentanoate) (EC 1.2.1, 1.2.1.25), encoded by unknown gene.
- 2-Oxoglutarate + L-leucine <-> 4-methyl-2-oxopentanoate + L-glutamate(1-) in the cytosol. Leucine Transaminase (EC 2.6.1.42, 2.6.1.6, 2.6.1.67), encoded by 1121098.4.peg.1951.
- 4-methyl-2-oxopentanoate + CoA + NAD+ <-> CO2 + Isovaleryl-CoA + NADH in the cytosol. 2-oxoisovalerate dehydrogenase (acylating; 4-methyl-2-oxopentaoate) (EC 1.2.1, 1.2.1.25), encoded by unknown gene.
- Acetyl-CoA + H2O + pyruvate -> (R)-2-Methylmalate + CoA + H+ in the cytosol. citramalate synthase, encoded by 1121098.3.peg.2253.
- 3-Carboxy-2-hydroxy-4-methylpentanoate + NAD+ <-> 3-Carboxy-4-methyl-2-oxopentanoate + H+ + NADH in the cytosol. 3-isopropylmalate dehydrogenase (EC 1.1.1.85), encoded by 1121098.3.peg.2252.
- 3-Carboxy-4-methyl-2-oxopentanoate + H+ -> 4-methyl-2-oxopentanoate + CO2 in the cytosol. 2-Oxo-4-methyl-3-carboxypentanoate decarboxylation (EC 1.1.1.85), encoded by g.29559.CDS.2226.
- 3-Carboxy-2-hydroxy-4-methylpentanoate <-> 2-Isopropylmaleate + H2O in the cytosol. 3-isopropylmalate dehydratase (EC 4.2.1.33), encoded by 1121098.3.peg.2254 or 1121098.3.peg.2256.
- 2-Isopropylmaleate + H2O <-> 3-Carboxy-3-hydroxy-4-methylpentanoate in the cytosol. 2-isopropylmalate hydratase (EC 4.2.1.33), encoded by g.29559.CDS.2271 or g.29559.CDS.2549 or (g.29559.CDS.2549 and g.29559.CDS.2271).
- (R)-2,3-Dihydroxy-3-methylbutanoate + NADP+ <-> (S)-2-Acetolactate + H+ + NADPH in the cytosol. ketol-acid reductoisomerase (2,3-dihydroxy-3-methylbutanoate) (EC 1.1.1.383, 1.1.1.86), encoded by 1121098.3.peg.551.
- (S)-2-Acetolactate + Thiamine diphosphate <-> Hydroxy ethyl Thiamin diphosphate + pyruvate in the cytosol. 2-Acetolactate pyruvate-lyase (carboxylating) (EC 2.2.1.6), encoded by 1121098.3.peg.548 or 1121098.3.peg.549.
- 2-Oxobutanoate + Hydroxy ethyl Thiamin diphosphate <-> (S)-2-Aceto-2-hydroxybutanoate + Thiamine diphosphate in the cytosol. (S)-2-Aceto-2-hydroxybutanoate pyruvate-lyase (carboxylating), encoded by 1121098.3.peg.548 or 1121098.3.peg.549.
- (S)-2-Aceto-2-hydroxybutanoate <-> (R)-3-Hydroxy-3-methyl-2-oxopentanoate in the cytosol. (S)-2-Aceto-2-hydroxybutanoate isomerase, encoded by g.29559.CDS.118 or g.29559.CDS.118.
- (R)-2,3-Dihydroxy-3-methylpentanoate + NADP+ <-> (R)-3-Hydroxy-3-methyl-2-oxopentanoate + H+ + NADPH in the cytosol. (R)-2,3-Dihydroxy-3-methylpentanoate:NADP+ oxidoreductase, encoded by g.29559.CDS.118 or g.29559.CDS.118.
- (S)-2-Aceto-2-hydroxybutanoate + H+ + NADPH <-> (R)-2,3-Dihydroxy-3-methylpentanoate + NADP+ in the cytosol. ketol-acid reductoisomerase (2-Acetolactate) (EC 1.1.1.86), encoded by 1121098.3.peg.551.
- (R)-2,3-Dihydroxy-3-methylpentanoate -> 3-methyl-2-oxopentanoate + H2O in the cytosol. Dihydroxy-acid dehydratase (2,3-dihydroxy-3-methylpentanoate) (EC 4.2.1.9), encoded by 1121098.3.peg.547.
- H+ + pyruvate + Thiamine diphosphate -> CO2 + Hydroxy ethyl Thiamin diphosphate in the cytosol. pyruvatethiamin diphosphate acetaldehydetransferase, encoded by 1121098.3.peg.548 or 1121098.3.peg.549.
- (S)-2-Acetolactate <-> 2-Oxo-3-hydroxyisovalerate in the cytosol. (S)-2-Acetolactate isomerase, encoded by g.29559.CDS.118.
- (R)-2,3-Dihydroxy-3-methylbutanoate + NADP+ <-> 2-Oxo-3-hydroxyisovalerate + H+ + NADPH in the cytosol. ketol-acid reductoisomerase (2,3-dihydroxy-3-methylbutanoate), encoded by 1121098.3.peg.551.
- H+ + (S)-methylmalonyl-CoA(5-) -> CO2 + Propanoyl-CoA in the cytosol. Methylmalonyl Coenzyme A Decarboxylase (EC 4.1.1.41, 4.1.1.9), encoded by g.29559.CDS.126 or g.29559.CDS.637.

Genes: g.29559.CDS.118, 1121098.3.peg.2257, 1121098.3.peg.548, 1121098.3.peg.549, 1121098.3.peg.2253, 1121098.3.peg.547, 1121098.3.peg.127, 1121098.3.peg.2252, 1121098.3.peg.2254, 1121098.3.peg.2256, g.29559.CDS.2271, g.29559.CDS.2549, 1121098.3.peg.551, 1121098.4.peg.1951, g.29559.CDS.126, g.29559.CDS.637, g.29559.CDS.2226